Folate metabolism in Morganella morganii
Subsystem of Morganella_morganii_subsp_morganii_KT (opencobra/cobratoolbox), a genome-scale metabolic model of Morganella morganii. It holds 31 reactions and 23 genes.

1. 4-amino-4-deoxychorismate synthase (ADCS), EC 2.6.1.85
   chorismate + L-glutamine -> 4-amino-4-deoxychorismate + L-glutamate(1-)  (cytosol)
   Genes: 1124991.3.peg.1554 or 1124991.3.peg.2330

2. 4-aminobenzoate synthase (ADCL), EC 4.1.3.38
   4-amino-4-deoxychorismate -> 4-Aminobenzoate + H+ + pyruvate  (cytosol)
   Genes: 1124991.3.peg.1554 or 1124991.3.peg.2330

3. dihydropteroate synthase (DHPS)
   2-Amino-4-hydroxy-6-hydroxymethyl-7,8-dihydropteridine + 4-Aminobenzoate -> Dihydropteroate + H2O  (cytosol)
   Genes: g.24411.CDS.665

4. dihydrofolate synthase (DHFS), EC 6.3.2.12, 6.3.2.17
   ATP + Dihydropteroate + L-glutamate(1-) -> ADP + 7,8-Dihydrofolate + H+ + phosphate  (cytosol)
   Genes: 1124991.3.peg.433

5. dihydrofolate reductase (DHFOR2)
   7,8-Dihydrofolate + NADP+ <-> Folate + NADPH  (cytosol)
   Genes: g.24411.CDS.2350

6. Dihydrofolate Reductase (DHFR), EC 1.5.1.3
   7,8-Dihydrofolate + H+ + NADPH <-> NADP+ + 5,6,7,8-Tetrahydrofolate  (cytosol)
   Genes: 1124991.3.peg.2124

7. Folylpolyglutamate Synthetase (FPGS)
   ATP + 4 L-glutamate(1-) + 5,6,7,8-Tetrahydrofolate -> pentaglutamyl folate (THF) + ADP + 3 H2O + H+ + phosphate  (cytosol)
   Genes: 1124991.3.peg.433

8. TetrahydrofolateL-glutamate gamma-ligase (ADP-forming) (FPGS_tm), EC 6.3.2.17
   ATP + L-glutamate(1-) + 5,6,7,8-Tetrahydrofolate -> ADP + H+ + phosphate + Tetrahydrofolyl-[Glu](2)  (cytosol)
   Genes: g.24411.CDS.448 and g.24411.CDS.448

9. Glutamate formiminotransferase (EC 2.1.2.5) @ Glutamate formyltransferase (GLUFORT)
   5-Formiminotetrahydrofolate + L-glutamate(1-) <-> N-Formimidoyl-L-glutamate + H+ + 5,6,7,8-Tetrahydrofolate  (cytosol)
   Genes: g.24411.CDS.3621

10. Glycine Cleavage System (GLYCL), EC 1.4.4.2, 1.8.1.4, 2.1.2.10
   Glycine + NAD+ + 5,6,7,8-Tetrahydrofolate -> CO2 + 5,10-Methylenetetrahydrofolate + NADH + Ammonium  (cytosol)
   Genes: g.24411.CDS.361

11. methylenetetrahydrofolate reductase NADPH2 (METFR)
   5-Methyltetrahydrofolate + NADP+ <-> 2 H+ + 5,10-Methylenetetrahydrofolate + NADPH  (cytosol)
   Genes: g.24411.CDS.1697

12. Methylenetetrahydrofolate Dehydrogenase (NADP) (MTHFD), EC 1.5.1.5
   5,10-Methylenetetrahydrofolate + NADP+ <-> 5,10-Methenyltetrahydrofolate + NADPH  (cytosol)
   Genes: g.24411.CDS.2113 and g.24411.CDS.2113

13. aminomethyltransferase (FOMETR)
   5-formyltetrahydrofolate(2-) + H+ <-> H2O + 5,10-Methenyltetrahydrofolate  (cytosol)
   Genes: g.24411.CDS.361

14. Methenyltetrahydrofolate Cyclohydrolase (MTHFC), EC 1.5.1.15, 3.5.4.9
   H2O + 5,10-Methenyltetrahydrofolate <-> 10-Formyltetrahydrofolate + H+  (cytosol)
   Genes: g.24411.CDS.2113 and g.24411.CDS.2113

15. Folylpolyglutamate Synthetase (10Fthf) (FPGS7)
   10-Formyltetrahydrofolate + ATP + 4 L-glutamate(1-) -> 10-formyltetrahydrofolate-[Glu](5) + ADP + 3 H2O + H+ + phosphate  (cytosol)
   Genes: g.24411.CDS.448 and g.24411.CDS.448

16. formyltetrahydrofolate deformylase (FTHFD), EC 3.5.1.10
   10-Formyltetrahydrofolate + H2O -> Formate + H+ + 5,6,7,8-Tetrahydrofolate  (cytosol)
   Genes: g.24411.CDS.3379

17. 5-Methyltetrahydrofolate:NAD+ Oxidoreductase / Ec:1.5.1.20 (r0792)
   5-Methyltetrahydrofolate + NAD+ <-> 2 H+ + 5,10-Methylenetetrahydrofolate + NADH  (cytosol)
   Genes: g.24411.CDS.1697

18. dihydropteroate synthase (DHPS2), EC 2.5.1.15
   4-Aminobenzoate + 6-hydroxymethyl-dihydropterin pyrophosphate -> Dihydropteroate + Diphosphate  (cytosol)
   Genes: 1124991.3.peg.96

19. dihydropteroate synthase (FOLD3), EC 2.5.1.15
   2-Amino-4-hydroxy-6-hydroxymethyl-7,8-dihydropteridine diphosphate + 4-Aminobenzoate -> Dihydropteroate + Diphosphate  (cytosol)
   Genes: g.24411.CDS.665

20. alkaline phosphatase (Dihydroneopterin) (AKP1), EC 3.1.3.1
   7,8-dihydroneopterin 3-triphosphate(4-) + 3 H2O -> Dihydroneopterin + 2 H+ + 3 phosphate  (cytosol)
   Genes: g.24411.CDS.2132

21. dihydroneopterin aldolase (DHNPA)
   Dihydroneopterin -> 2-Amino-4-hydroxy-6-hydroxymethyl-7,8-dihydropteridine + glycolaldehyde  (cytosol)
   Genes: g.24411.CDS.1059

22. 2-amino-4-hydroxy-6-hydroxymethyldihydropteridine diphosphokinase (HPPK)
   2-Amino-4-hydroxy-6-hydroxymethyl-7,8-dihydropteridine + ATP -> 2-Amino-4-hydroxy-6-hydroxymethyl-7,8-dihydropteridine diphosphate + AMP + H+  (cytosol)
   Genes: g.24411.CDS.1701

23. dihydroneopterin aldolase (DHNPA2)
   Dihydroneopterin -> 6-hydroxymethyl dihydropterin + glycolaldehyde  (cytosol)
   Genes: 1124991.3.peg.1441

24. 6-hydroxymethyl-dihydropterin pyrophosphokinase (HPPK2), EC 2.7.6.3
   6-hydroxymethyl dihydropterin + ATP -> 6-hydroxymethyl-dihydropterin pyrophosphate + AMP + H+  (cytosol)
   Genes: 1124991.3.peg.1102

25. Meso-diaminopimelate D-dehydrogenase (DAPMDH)
   meso-2,6-Diaminoheptanedioate + H2O + NADP+ <-> H+ + L-2-Amino-6-oxopimelate + NADPH + Ammonium  (cytosol)
   Genes: g.24411.CDS.1843

26. Dihydroneopterin triphosphate pyrophosphatase (DNTPPA), EC 3.6.1.67
   7,8-dihydroneopterin 3-triphosphate(4-) + H2O -> Dihydroneopterin monophosphate + H+ + Diphosphate  (cytosol)
   Genes: g.24411.CDS.2487

27. 5-Formethyltetrahydrofolate Cyclo-Ligase (FTHFCL), EC 6.3.3.2
   5-formyltetrahydrofolate(2-) + ATP -> ADP + 5,10-Methenyltetrahydrofolate + phosphate  (cytosol)
   Genes: g.24411.CDS.3582

28. GTP 7, 8-8, 9-Dihydrolase (r0120), EC 3.5.4.16
   GTP + H2O -> Formamidopyrimidine nucleoside triphosphate  (cytosol)
   Genes: g.24411.CDS.773 or g.24411.CDS.1553

29. Formamidopyrimidine Nucleoside Triphosphate 7, 8-8, 9-Dihydrolase (r0775), EC 3.5.4.16
   Formamidopyrimidine nucleoside triphosphate + H2O -> 2,5-Diaminopyrimidine nucleoside triphosphate + Formate + H+  (cytosol)
   Genes: g.24411.CDS.773 or g.24411.CDS.1553

30. GTP 7, 8-8, 9-Dihydrolase (r0777), EC 3.5.4.16
   2,5-Diaminopyrimidine nucleoside triphosphate -> 2,5-Diamino-6-(5-triphosphoryl-3,4-trihydroxy-2-oxopentyl)- amino-4-oxopyrimidine  (cytosol)
   Genes: g.24411.CDS.773 or g.24411.CDS.1553

31. 2-Amino-4-Hydroxy-6- (Erythro-1, 2, 3-Trihydroxypropyl) Dihydropteridine Triphosphate 7, 8-8, 9-Dihydrolase (r0708), EC 3.5.4.16
   7,8-dihydroneopterin 3-triphosphate(4-) + H2O -> 2,5-Diamino-6-(5-triphosphoryl-3,4-trihydroxy-2-oxopentyl)- amino-4-oxopyrimidine  (cytosol)
   Genes: g.24411.CDS.773 or g.24411.CDS.1553

Genes: 1124991.3.peg.1554, 1124991.3.peg.2330, g.24411.CDS.2132, g.24411.CDS.1843, g.24411.CDS.2350, 1124991.3.peg.2124, 1124991.3.peg.433, g.24411.CDS.1059, 1124991.3.peg.1441, g.24411.CDS.665, 1124991.3.peg.96, g.24411.CDS.2487, g.24411.CDS.361, g.24411.CDS.448, g.24411.CDS.3582, g.24411.CDS.3379, g.24411.CDS.3621, g.24411.CDS.1701, 1124991.3.peg.1102, g.24411.CDS.1697, g.24411.CDS.2113, g.24411.CDS.773, g.24411.CDS.1553